One subsystem of B_wexlerae (DriesClose/Validation-PaRMMoSaHN), a genome-scale metabolic model of an organism or community that the file does not name: 5 reactions and 4 genes.

1. ATP:AMP phosphotransferase, EC 2.7.4.3
   H+ + ATP + AMP ⇌ 2 ADP  (cytosol)
   Genes: KMAKEL_14685

2. IMP:L-aspartate ligase (GDP-forming), EC 6.3.4.4
   IMP + GTP + L-Aspartate → Phosphate + 2 H+ + GDP + Adenylosuccinate  (cytosol)
   Genes: KMAKEL_15305

3. N6-(1,2-dicarboxyethyl)AMP AMP-lyase (fumarate-forming), EC 4.3.2.2
   Adenylosuccinate ⇌ AMP + Fumarate  (cytosol)
   Genes: KMAKEL_15300

4. 1-(5'-Phosphoribosyl)-5-amino-4-(N-succinocarboxamide)-imidazole AMP-lyase, EC 4.3.2.2
   SAICAR ⇌ H+ + Fumarate + AICAR  (cytosol)
   Genes: KMAKEL_15300

5. ATP:dAMP phosphotransferase, EC 2.7.4.3
   H+ + ATP + dAMP ⇌ ADP + dADP  (cytosol)
   Genes: KMAKEL_00245 or KMAKEL_14685

Genes: KMAKEL_14685, KMAKEL_15300, KMAKEL_15305, KMAKEL_00245

Subsystem: adenosine ribonucleotides de novo biosynthesis